Model Exported from COBRA Toolbox (hongzhonglu/yeast_GEM_multi_omics_analysis): Glycolysis / gluconeogenesis
Organism: Saccharomyces cerevisiae S288C
24 reactions and 38 genes.

reaction | equation | compartment | EC | gene rule | PMID
mitochondrial alcohol dehydrogenase | acetaldehyde + H+ + NADH → ethanol + NAD | cytoplasm | - | ADH4 [YGL256W] or ADH3 [YMR083W] | -
D-fructose 1-phosphate D-glyceraldehyde-3-phosphate-lyase | D-fructose 1-phosphate ⇌ D-glyceraldehyde + dihydroxyacetone phosphate | cytoplasm | - | FBA1 [YKL060C] | -
fructose-bisphosphate aldolase | D-fructose 1,6-bisphosphate ⇌ dihydroxyacetone phosphate + glyceraldehyde 3-phosphate | cytoplasm | - | FBA1 [YKL060C] | -
sedoheptulose 1,7-bisphosphate D-glyceraldehyde-3-phosphate-lyase | sedoheptulose 1,7-bisphosphate ⇌ D-erythrose 4-phosphate + dihydroxyacetone phosphate | cytoplasm | - | FBA1 [YKL060C] | -
triose-phosphate isomerase | dihydroxyacetone phosphate ⇌ glyceraldehyde 3-phosphate | cytoplasm | - | TPI1 [YDR050C] | -
glyceraldehyde-3-phosphate dehydrogenase | glyceraldehyde 3-phosphate + NAD + phosphate ⇌ 1,3-bisphospho-D-glycerate + H+ + NADH | cytoplasm | - | TDH3 [YGR192C] or TDH1 [YJL052W] or TDH2 [YJR009C] | -
diphosphoglyceromutase | 1,3-bisphospho-D-glycerate ⇌ 2,3-bisphospho-D-glyceric acid + H+ | cytoplasm | - | GPM1 [YKL152C] | -
phosphoglycerate kinase | 1,3-bisphospho-D-glycerate + ADP ⇌ 3-phosphonato-D-glycerate(3-) + ATP | cytoplasm | - | PGK1 [YCR012W] | -
phosphoglycerate mutase | 3-phosphonato-D-glycerate(3-) ⇌ 2-phospho-D-glyceric acid | cytoplasm | - | YOR283W or GPM1 [YKL152C] | -
enolase | 2-phospho-D-glyceric acid ⇌ H2O + phosphoenolpyruvate | cytoplasm | - | ERR2 [YPL281C] or ENO1 [YGR254W] or ENO2 [YHR174W] or ERR3 [YMR323W] or ERR1 [YOR393W] | -
pyruvate kinase | ADP + H+ + phosphoenolpyruvate → ATP + pyruvate | cytoplasm | - | CDC19 [YAL038W] or PYK2 [YOR347C] | -
pyruvate decarboxylase | H+ + pyruvate → acetaldehyde + CO2 | cytoplasm | - | PDC6 [YGR087C] or PDC1 [YLR044C] or PDC5 [YLR134W] | -
aldehyde dehydrogenase (acetaldehyde, NADP) | acetaldehyde + H2O + NADP(+) → acetate + 2 H+ + NADPH | cytoplasm | - | ALD6 [YPL061W] | -
pyruvate decarboxylase (acetoin-forming) | acetaldehyde + H+ + pyruvate → (R)-acetoin + CO2 | cytoplasm | - | PDC6 [YGR087C] or PDC1 [YLR044C] or PDC5 [YLR134W] | -
alcohol dehydrogenase, (acetaldehyde to ethanol) | acetaldehyde + H+ + NADH → ethanol + NAD | cytoplasm | - | ADH5 [YBR145W] or ADH1 [YOL086C] | -
hexokinase (D-fructose:ATP) | ATP + D-fructose → ADP + D-fructose 6-phosphate + H+ | cytoplasm | - | NGK1 [YLR446W] or HXK1 [YFR053C] or HXK2 [YGL253W] | -
glucose-6-phosphate isomerase | D-glucose 6-phosphate ⇌ D-fructose 6-phosphate | cytoplasm | - | PGI1 [YBR196C] | -
phosphofructokinase | ATP + D-fructose 6-phosphate → ADP + D-fructose 1,6-bisphosphate + H+ | cytoplasm | - | PFK1 [YGR240C] and PFK2 [YMR205C] | -
hexokinase (D-glucose:ATP) | ATP + D-glucose → ADP + D-glucose 6-phosphate + H+ | cytoplasm | - | NGK1 [YLR446W] or GLK1 [YCL040W] or HXK1 [YFR053C] or HXK2 [YGL253W] or EMI2 [YDR516C] | -
hexokinase (D-mannose:ATP) | ATP + D-mannose → ADP + D-mannose 6-phosphate + H+ | cytoplasm | - | NGK1 [YLR446W] or HXK1 [YFR053C] or HXK2 [YGL253W] | -
pyruvate dehydrogenase | CoA + NAD + pyruvate → acetyl-CoA + CO2 + NADH | cytoplasm | - | PDB1 [YBR221C] and PDA1 [YER178W] and LPD1 [YFL018C] and PDX1 [YGR193C] and LAT1 [YNL071W] | -
alpha-D-Glucose 6-phosphate ketol-isomerase | alpha-D-Glucose 6-phosphate ⇌ beta-D-Glucose 6-phosphate | cytoplasm | - | YMR099C | -
phosphofructokinase (s7p) | ATP + sedoheptulose 7-phosphate → ADP + H+ + sedoheptulose 1,7-bisphosphate | cytoplasm | - | PFK1 [YGR240C] and PFK2 [YMR205C] | -
sedoheptulose bisphosphatase | H2O + sedoheptulose 1,7-bisphosphate → phosphate + sedoheptulose 7-phosphate | cytoplasm | - | SHB17 [YKR043C] | -